Vitamin A metabolism in Salmonella enterica subsp enterica serovar Newport str CVM N1543
Subsystem of AGORA2 Salmonella enterica subsp enterica serovar Newport str CVM N1543, a genome-scale metabolic model of Salmonella enterica subsp enterica serovar Newport str CVM N1543, version 2.01. It holds 4 reactions and 7 genes.

reaction | equation | compartment | EC | gene rule | PMID
RDH1: Retinol Dehydrogenase (All-Trans) | NAD+ + All-trans-Retinol <=> H+ + NADH + All-trans-Retinal | cytosol | 1.1.1.1, 1.1.1.105 | WP_000864924.1 or SEEN543_RS12550 or SEEN543_RS21630 or SEEN543_RS22610 | -
RETI1: Retinol Isomerase (11-Cis) | All-trans-Retinol <=> 11-cis-retinol | cytosol | 5.2.1.7 | WP_001216339.1 | -
HMR_6671: Long-Chain-Alcohol O-Fatty-Acyltransferase | Palmitoyl-CoA (n-C16:0CoA) + 11-cis-retinol <=> 11-Cis-Retinyl-Palmitate + CoA | cytosol | 2.3.1.75, 2.3.1.76, 2.3.1.135 | SEEN543_RS01190 or WP_000086692.1 | -
RTNLAT: Acyl-CoA:retinol O-acyltransferase | Acyl coenzyme A + All-trans-Retinol <=> Retinyl Ester + CoA + H+ | cytosol | - | WP_000086692.1 or SEEN543_RS01190 | -

Genes: SEEN543_RS01190, WP_000086692.1, WP_000864924.1, SEEN543_RS12550, SEEN543_RS21630, SEEN543_RS22610, WP_001216339.1